One subsystem of Gut microbiome atlas model msp_0338, a genome-scale metabolic model of Fusobacterium mortiferum (metagenomic species pangenome msp_0338): 11 reactions.
The model file names no subsystems; reactions are grouped by the subsystem or pathway that their identifiers have in BiGG, VMH, KEGG or MetaCyc, so a group may be only a fragment of its pathway.

1. Acetyl-CoA:acetyl-CoA C-acetyltransferase, EC 2.3.1.16, 2.3.1.9
   CoA + Acetoacetyl-CoA -> 2 Acetyl-CoA  (cytosol)

2. Palmitoyl-CoA:oxygen 2-oxidoreductase, EC 1.3.3.6, 1.3.99.3, 1.3.99.13, 1.3.99.-
   FADH2 + (2E)-Hexadecenoyl-CoA -> FAD + Palmitoyl-CoA  (cytosol)

3. (S)-3-Hydroxybutanoyl-CoA hydro-lyase, EC 4.2.1.17
   (S)-3-Hydroxybutyryl-CoA <-> H2O + Crotonyl-CoA  (cytosol)

4. Butanoyl-CoA:oxygen 2-oxidoreductase, EC 1.3.3.6, 1.3.99.2, 1.3.99.3, 1.3.99.-
   Crotonyl-CoA + FADH2 -> FAD + Butyryl-CoA  (cytosol)

5. Octanoyl-CoA:oxygen 2-oxidoreductase, EC 1.3.3.6, 1.3.99.3, 1.3.99.13, 1.3.99.-
   FADH2 + (2E)-Octenoyl-CoA -> FAD + Octanoyl-CoA  (cytosol)

6. Lauroyl-CoA:(acceptor) 2,3-oxidoreductase, EC 1.3.3.6, 1.3.99.3, 1.3.99.13, 1.3.99.-
   FADH2 + (2E)-Dodecenoyl-CoA -> FAD + Lauroyl-CoA  (cytosol)

7. Tetradecanoyl-CoA:(acceptor) 2,3-oxidoreductase, EC 1.3.3.6, 1.3.99.3, 1.3.99.13, 1.3.99.-
   FADH2 + (2E)-Tetradecenoyl-CoA -> FAD + Myristoyl-CoA  (cytosol)

8. Hexanoyl-CoA:(acceptor) 2,3-oxidoreductase, EC 1.3.3.6, 1.3.99.2, 1.3.99.3, 1.3.99.13, 1.3.99.-
   FADH2 + (2E)-Hexenoyl-CoA -> FAD + Hexanoyl-CoA  (cytosol)

9. Decanoyl-CoA:(acceptor) 2,3-oxidoreductase, EC 1.3.3.6, 1.3.99.3, 1.3.99.13, 1.3.99.-
   FADH2 + (2E)-Decenoyl-CoA -> FAD + Decanoyl-CoA  (cytosol)

10. primary_alcohol:NAD+ oxidoreductase, EC 1.1.1.1, 1.1.1.71
   NADH + H+ + RCHO -> NAD + 1-Alcohol  (cytosol)

11. Rubredoxin:NAD+ oxidoreductase, EC 1.18.1.1, 1.18.1.4
   NAD + Reduced rubredoxin <-> NADH + H+ + Oxidized rubredoxin  (cytosol)

Subsystem: Fatty Acid Degradation